AGORA2 Streptococcus agalactiae GB00202: Exchange/demand reaction
Organism: Streptococcus agalactiae GB00202
470 reactions and 121 genes.

reaction | equation | compartment | EC | gene rule | PMID
DM_atp_c_: Demand for ATP, Cytosolic | ATP + Water → ADP + proton + hydrogenphosphate | cytosol | - | - | -
dreplication: DNA replication | → DNA replication | cytosol | - | SAG0315_RS112810 and SAG0315_RS118355 and unknown gene and SAG0315_RS120260 and SAG0315_RS117650 and (QOR44_RS07790 [WP_000351869.1] or SAG0315_RS118180) and SAG0315_RS115830 and (SAG0315_RS113115 or SAG0315_RS118660) and SAG0315_RS115920 and SAG0315_RS118060 and SAG0315_RS112710 and (SAG0315_RS118185 or WP_000221690.1) and SAG0315_RS117415 and SAG0315_RS112210 and (SAG0315_RS113210 or WP_001152975.1) and unknown gene and SAG0315_RS115465 and SAG0315_RS115825 and (WP_000246611.1 or SAG0315_RS116510) and (SAG0315_RS111625 or WP_000838178.1 or WP_000734875.1) and (QOR44_RS03030 [WP_001106189.1] or SAG0315_RS118575 or gyrB [WP_000134196.1]) and (dnaA [WP_000138202.1] or SAG0315_RS117410) and SAG0315_RS112515 | -
pbiosynthesis: Protein biosynthesis | → Protein biosynthesis | cytosol | - | SAG0315_RS110900 and SAG0315_RS119985 and SAG0315_RS115640 and SAG0315_RS111400 and SAG0315_RS117845 and SAG0315_RS115610 and SAG0315_RS117465 and unknown gene and SAG0315_RS111405 and SAG0315_RS118715 and SAG0315_RS112335 and SAG0315_RS119055 and SAG0315_RS110940 and SAG0315_RS116910 and SAG0315_RS117645 and SAG0315_RS111010 and SAG0315_RS112905 and SAG0315_RS115015 and SAG0315_RS110895 and SAG0315_RS110985 and SAG0315_RS110970 and SAG0315_RS112145 and SAG0315_RS117355 and SAG0315_RS116905 and unknown gene and SAG0315_RS120325 and SAG0315_RS111155 and SAG0315_RS115570 and (WP_000163895.1 or SAG0315_RS118360) and SAG0315_RS114395 and SAG0315_RS110930 and SAG0315_RS114940 and SAG0315_RS110890 and SAG0315_RS114370 and SAG0315_RS113715 and SAG0315_RS117200 and SAG0315_RS113895 and SAG0315_RS110920 and SAG0315_RS119045 and SAG0315_RS110975 and SAG0315_RS117835 and SAG0315_RS110965 and SAG0315_RS110910 and SAG0315_RS118995 and (SAG0315_RS110960 or SAG0315_RS114090) and SAG0315_RS117840 and SAG0315_RS110915 and SAG0315_RS111015 and SAG0315_RS119845 and SAG0315_RS114655 and SAG0315_RS110990 and SAG0315_RS114345 and SAG0315_RS117655 and SAG0315_RS110950 and SAG0315_RS113160 and SAG0315_RS118720 and SAG0315_RS115370 and SAG0315_RS110935 and SAG0315_RS117215 and SAG0315_RS110955 and SAG0315_RS111165 and SAG0315_RS115140 and SAG0315_RS112625 and SAG0315_RS111025 and SAG0315_RS112915 and SAG0315_RS110945 and SAG0315_RS114340 and SAG0315_RS116895 and SAG0315_RS111635 and SAG0315_RS110980 and SAG0315_RS116900 and SAG0315_RS110925 and SAG0315_RS116875 and SAG0315_RS114010 and SAG0315_RS114600 and SAG0315_RS110905 and SAG0315_RS114015 | -
rtranscription: RNA transcription | → RNA transcription | cytosol | - | (WP_000754611.1 or SAG0315_RS119500) and SAG0315_RS111020 and SAG0315_RS114585 and SAG0315_RS114590 and (rpoD [WP_000818341.1] or SAG0315_RS111620) and SAG0315_RS119730 and unknown genes and SAG0315_RS112190 and SAG0315_RS112205 and SAG0315_RS118965 and SAG0315_RS118900 and SAG0315_RS112185 | -
Boundary reactions, cytosol, leaves the system: 5-deoxyribose; 5-Methylthio-D-ribose; Hydroquinone; Sodium; Biotin; 5-Deoxyadenosine; teichuronic acid (GlcA + GalNac, 45 repeating unit).
Boundary reactions, cytosol, both ways: 4,5-dihydroxy-2,3-pentanedione; Produced biomass; Peptidoglycan polymer (n-1 subunits); Sulfur.
Boundary reactions, extracellular space, both ways: 1-hydroxy S-ibuprofen; 1-hydroxy S-ibuprofen-glucuronide; 1-OH-midazolam-glucuronide; 1-OH-midazolam; meso-2,6-Diaminoheptanedioate; 2-hydroxy-atorvastatin-acid / ortho-hydroxy-atorvastatin acid; 2-hydroxy-atorvastatin-acyl-glucuronide; 2-hydroxy-atorvastatin-lactone / ortho-hydroxy-atorvastatin lactone; 2-hydroxy-atorvastatin-lactone-glucuronide; 2-hydroxy-S-ibuprofen; 2-hydroxy S-ibuprofen-glucuronide; 2-Hydroxycarbamazepine; 2-Hydroxy Carbamazepine Glucuronide; 2-Hydroxymetronidazole; 2-Hydroxymetronidazole Glucuronide; 3-hydroxy S-ibuprofen; 3-hydroxy S-ibuprofen-glucuronide; 3-methoxy-acetaminophen; 3-Hydroxycarbamazepine; 3-Hydroxy Carbamazepine Glucuronide; 3-Hydroxydesloratadine; 3-Hydroxydesloratadine Glucuronide; 3-Hydroxy N-Desethylamiodarone (3-Hydroxy_MDEA) (M8); 3-Hydroxy N-Desethylamiodarone Glucuronide (3-Hydroxy_MDEA_Glc) (M15); 3-Hydroxymorphinan; 3-Hydroxymorphinan O-Glucuronide; 4-Amino-5-hydroxymethyl-2-methylpyrimidine; 4-Dehydroxytempol; 4-Dehydroxytempol 1-O-Glucuronide; 4-OH-midazolam-glucuronide; 4-Hydroxydiclofenac; 4-Hydroxydiclofenac Glucuronide; 4-Hydroxybenzyl Ketoprofen; 4-Hydroxybenzyl Ketoprofen Glucuronide; 4-Hydroxy Levamisole (M1); 4-Hydroxy Levamisole Glucuronide; 4-Hydroxymethamphetamine; 4-Hydroxymethamphetamine Glucuronide; 4-Hydroxypropanolol; 4-Hydroxypropranolol Glucuronide; 4-Hydroxytriazolam; 4-Hydroxy Triazolam Glucuronide; 4-Hydroxyvoriconazole; 4-Hydroxyvoriconazole Glucuronide; 4-OH-midazolam; 5-Hydroxy-Sulfapyridine; 5-Hydroxy-Sulfapyridine-O-Glucuronide; 5-hydroxy-fluvastatin; 5-hydroxy-fluvastatin-glucuronide; 6-beta-OH-gliclazide; 6-beta-OH-gliclazide-glucuronide; 6-hydroxy-fluvastatin; 6-hydroxy-fluvastatin-glucuronide; 7-beta-OH-gliclazide; 7-beta-OH-gliclazide-glucuronide; 7-hydroxy-Efavirenz; 7-hydroxy-Efavirenz Glucuronide; 8,14-Dihydroxyefavirenz; 8,14-Dihydroxyefavirenz Glucuronide; 8-hydroxy-Efavirenz; 8-hydroxy-Efavirenz Glucuronide; chenodeoxycholate; N-Hydroxylated Phenacetin; N-Hydroxylated Phenacetin Glucuronide; R-6-Hydroxywarfarin; R-6-Hydroxywarfarin Glucuronate; R-7-Hydroxywarfarin; R-7-Hydroxy Warfarin Glucuronate; R-8-Hydroxywarfarin; R-8-Hydroxywarfarin Glucuronate; S-4-Hydroxywarfarin; S-4-Hydroxywarfarin Glucuronate; S-6-Hydroxywarfarin; S-6-Hydroxywarfarin Glucuronate; Acetate; Acetyl 4-Aminobenzoylglycine; Acetyl 4-Aminobenzoylglycine Glucuronide; Acetaldehyde; N-acetyl-D-glucosamine; acetaminophen/ paracetamol; Acetaminophen Glucuronide; Acetaminophen glucuronide; N-acetylneuraminate; (R)-Acetoin; Adenine; Adenosylcobalamin; L-alanine; L-alanyl-L-aspartate; L-alanyl-L-glutamine; L-alanyl-L-glutamate; L-alanylglycine; L-alanyl-L-histidine; L-alanyl-L-leucine; L-alanyl-L-threonine; 4-Hydroxyalprazolam; 4-Hydroxyalprazolam Glucuronide; Alpha-Hydroxyalprazolam; Alpha-Hydroxyalprazolam Glucuronide; Desmethylalfentanil (AM14); Desmethylalfentanil Glucuronide (AM14 Glucuronide); AM1c (cyclosporine); AM1c-glucuronide (cyclosporine); N-(4-Hydroxyphenyl)Propanamide (AM5); N-(4-Hydroxyphenyl)Propanamide Glucuronide (AM5 Glucuronide); Desmethylnoralfentanil (AM6); Desmethylnoralfentanil Glucuronide (AM6 Glucuronide); Amiodarone; Carboxylamiodarone (M12); Carboxylamiodarone Glucuronide (M19); Amiodarone Glucuronide (M16); 4-Aminobenzoylglycine; 4-Aminobenzoylglycine Glucuronide; Oxidation Product Of M3 M6; Amantadine M6 Glucuronide; L-arabinose; Arbutin; L-arginine; Arsenobetaine; L-asparagine; L-aspartate; atorvastatin-acid; atorvastatin-acyl-glucuronide / G2; atorvastatin-ether-glucuronide -G1; atorvastatin-lactone; atorvastatin-lactone-ether-glucuronide / G3; (Bis-(P-Hydroxyphenyl)-Pyridyl-2-Methane; Bis-(P-Hydroxy-Phenyl)-Pyridyl-2-Methane Glucuronide; BILR 355; BILR M10; BILR M12; BILR M14; BILR M15; BILR M16; BILR M7; Bosentan; Bosentan Glucuronide; Biotin; benzoate; Benzoic Acid Glucuronide; calcium(2+); S-carboxy ibuprofen; S-carboxy ibuprofen glucuronide; Carbamazepine; Carbamazepine Glucuronide; Cadmium; CD6168; CD6168 Glucuronide; cellobiose; L-cysteinylglycine; Chloramphenicol.
Boundary reactions, extracellular space, both ways: Chloramphenicol 3-Glucuronide; Choline; Cholate; Choline sulfate; Citrate; Chloride; Celecoxib; Carboxycelecoxib; Carboxycelecoxib Glucuronide; Celecoxib Glucuronide; Clopidogrel Carboxylic Acid; Clopidogrel Acyl-Beta-D-Glucuronide; Carbon dioxide; Co2+; L-Carnitine; cerivastatin-M1; cerivastatin-M23; crotonobetaine; Cu2+; cerivastatin-M1-glucuronide; cerivastatin-M23-glucuronide; L-cysteine; Deaminated Amiodarone (M5); Deaminated Amiodarone Glucuronide (M14); Diclofenac; Diclofenac Acyl Glucuronide; deoxycholic acid; Di-N-Desethylamiodarone (DDEA); Di-N-Desethylamiodarone Glucuronide Conjugate (DDEA_Glc); Desmethylastemizole; Desmethylastemozole Glucuronide; Gemcitabine; 2,2-Difluorodeoxyuridine; glycochenodeoxycholate; 1,4-Dihydroxy-2-naphthoate; Diacetyl; Digoxin; Digoxin 16-Glucuronide; Deleobuvir; Deleobuvir Glucuronide; 5-O-Desmethyl Donepezil; 6-O-Desmethyldonepezil; Donepezil Metabolite M11; Donepezil Metabolite M12; Donepezil Metabolite M13; Donepezil Metabolite M14; Donepezil Metabolite M9; Etravarine Dihydroxylated (M4, M5, M6); Etravarine Dihydroxylated Glucuronide; Dihydroxyvoriconazole; Dihydroxyvoriconazole Glucuronide; 2-deoxy-D-ribose; Dextrorphan; Dextrorphan O-Glucuronide; Efavirenz; Efavirenz Glucuronide; Eltrombopag; Eltrombopag Glucuronide (M2); Eltrombopag M3 (Glucuronide Conjugate); Eltrombopag M4 (Glucuronide Conjugate); Estradiol c; Estriol c; Estrone cytosol; Ethanol; Ezetimibe; Ezetimibe Glucuronide; Fe2+; Fe3+; Ferrichrome; Formate; D-Fructose; fluvastatin; fluvstatin-glucuronide; des-isopropyl-dihydro-fluvastatin-tetranor; des-isopropyl-dihydro-fluvastatin-tetranor-glucuronide; D-Galactose; galactitol; D-Glucosamine; gamma-butyrobetaine; glycocholate; glucuronide-conjugate of 3-methoxy-acetaminophen; D-glucose; D-glucuronate; L-glutamine; Galantamine; Galantamine Glucuronide; L-glutamate; Glycine; Glycyl-L-asparagine; Glycyl-L-aspartate; glycine betaine; Glycerol; Glycerol 3-phosphate; Gly-Cys; Glycyl-L-glutamine; Glycyl-L-glutamate; Glycylleucine; Glycyl-L-methionine; Glycylphenylalanine; Glycylproline; Glycyl-L-tyrosine; Gemfibrozil; Gemfibrozil 1-O-Beta-Glucuronide; Gemfibrozil M1 (4-Ring Hydroxylated Metabolite); Gemfibrozil M2 (Benzyl Alcohol Metabolite); Gemfibrozil M3 (Benzoic Acid Metabolite); M3 Glucuronide; M2 Glucuronide; M1 Glucuronide; glucuronide-thiomethyl-acetaminophen conjugate; proton; Water; Hydrogen sulfide; L-histidine; Hesperetin; Hesperetin 3,7-Diglucuronide; Hesperetin 3-O-Glucuronide (Aglycone Of Hesperidin); Hesperetin 3-O-Sulfate; Hesperetin 3-O-Glucuronide 7-Sulfate; Hesperetin 7-O-Glucuronide (Aglycone Of Hesperidin); Hesperetin 7-O-Sulfate; Hesperetin 7-O-Glucuronide 3-Sulfate; ibuprofen-S; ibuprofen acyl glucuronide; L-isoleucine; Indomethacin; Indomethacin Glucuronide; Indinavir; Indanyl Glucuronide M1; Isosorbide 5-Mononitrate; Isosorbide 5-Mononitrate 2-Beta-D-Glucuronide; potassium; Ketoprofen (2-(3-Benzoylphenyl)Propionic Acid); Ketoprofen Glucuronide; D-lactate; L-lactate; L-leucine; Losartan-E3174/ losartan-M6; Losartan; Losartan-N1-glucuronide; Losartan-M4 (glucuronide derivative); Losartan-N2-glucuronide / Losartan-M7; L-lysine; Maltose; Maltohexaose; maltotriose; D-Mannose; Midazolam; Midazolam Glucuronide; Midazolam-Glucuronide.
Boundary reactions, extracellular space, both ways: D-Methionine; L-methionine; L-methionyl-L-alanine; L-methionine-R-sulfoxide; L-Methionine Sulfoxide; magnesium; Misonidazole; Misonidazole Glucuronide; Mn2+; D-Mannitol; Menaquinone 7; Menaquinone 8; Morphine; Morphine 3-Glucuronide; Morphine 6-Glucuronide; Metronidazole; Metronidazole Beta-D-Glucuronide; Sodium; Nicotinate; Ammonium; Nisoldipine (M5); Nisoldipine (M5) Glucuronide; Norverapamil; Norverapamil Glucuronide; O2; O-Desmethylepigalantamine; O-Desmethylepigalantamine Glucuronide; O-Desmethylgalantamine; O-Desmethylgalantamine Glucuronide; Etravarine Monohydroxylated (M1, M2, M3); Etravarine Monohydroxylated Glucuronide (M7); P-Hydroxyphenobarbital; Phenobarbital O-Glucuronide; Ornithine; L-phenylalanine; Protoheme; p-hydroxyphenylpropionic acid; 3-(3-Hydroxyphenyl)Propionate Glucuronide; Phenacetin Glucuronide; hydrogenphosphate; (R)-Pantothenate; L-proline; Probenecid; Probenecid Acyl Beta-D-Glucuronide; Prontosil; Prontosil Glucuronide; Propranolol; Propranolol Glucuronide; Paroxetine Mi; Paroxetine Mii; Paroxetine Mii Glucuronide; Paroxetine Mi Glucuronide; Putrescine; pitavastatin; pitavastatin-glucuronide; pullulan (n=1200 repeat units, alpha-1,4 and alph-1,6 bounds); pravastatin; pravastatin glucuronide; Ubiquinone-8; R406; Lactam N-Glucuronide Of R406; R529; Glucuronide R529; Regorafenib; Repaglinide; Repaglinide Acyl-Beta-D-Glucuronide; D-ribose; Riboflavin; SKF 104557 (N-Despropyl Ropinirole); SKF 104557 Carbamyl Glucuronide; SKF 96990; SKF 96990 Glucuronide; Hydroxy Ropinirole; SKF 89124 Glucuronide; rosuvastatin; rosuvastatin-glucuronide; Salicin; Sb-611855 (Intermediate Of M3); Sb_Y (Intermediate Of M4); D-glucitol; SCH 488128; SCH 57871; SCH 57871 Glucuronide; L-serine; Nw 1689 (N-Dealkylated Safinamide); Nw 1689 Acyl Glucuronide; Sulfathiazole; Sulfathiazole Glucuronide; simvastatin-acyl-glucuronide; 2-Sulfamoylacetylphenol; 2-Sulfamoylacetylphenol Glucuronide; simvastatin dihydroxy acid form; SN-38; SN38 glucuronide; sulfate; Spermidine; Sulfinpyrazone; Sulfinpyrazone Glucuronide; Sulfinpyrazone Sulfone; Sulfinpyrazone Sulfone Glucuronide; Sitagliptin; Sitagliptin M3 (Ether Glucuronide Conjugate Of A Hydroxylated Derivative); Sitagliptin M4 (N-Carbomyl Glucuronide Conjugate); Succinate; Sucrose; N-(2-Methyl-3-Chlorophenyl)-Anthranilic Acid; Taurine; taurocholate; taurochenodeoxycholate; Taurodeoxycholic acid; Troglitazone; Troglitazone Glucuronide; Thiamin; L-threonine; thiomethyl-sulphoxide-conjugate-acetaminophen; Tolfenamic Acid; Tolfenamic Acid 1A; Tolfenamic Acid 1B; Tolfenamic Acid 1X; Tolfenamic Acid 2; Tolfenamic Acid 2A; Tolfenamic Acid 3; Tolfenamic Acid 4; N-(2-Hydroxymethyl-3-Chlorophenyl)-Anthranilic Acid; N-(2-Hydroxymethyl-3-Chloro-4-Hydroxyphenyl)-Anthranilic Acid; N-(2-Formyl-3-Chlorophenyl) Anthranilic Acid; N-(2-Methyl-3- Chloro-4-Hydroxyphenyl)-Anthranilic Acid; Tolfenamic Acid M4A; N-(2-Methyl-3-Chloro-5-Hydroxyphenyl)-Anthranilic Acid; Tolfenamic Acid M5A; Tolfenamic Acid M5B; N-(2-Carboxy-3-Chlorophenyl)-Anthranilic Acid; N-(2-Methyl-3-Chloro-4-Metoxyphenyl)-Anthranilic Acid; Telmisartan; Telmisartan Glucuronide; thiomethyl-conjugate-acetaminophen; Tolcapone; Tolcapone N-Acetyl Amino Metabolite; Tolcapone N-Acetyl Amino Glucuronide; Tolcapone Amine Derivative; Tolcapone Amine Glucuronide; Tolcapone 3-Beta-D-Glucuronide; Tempol 1-O-Glucuronide And 4-O-Glucoside; Tempol 4-O-Glucoside; Tempol 4-O-Glucuronide; Tempol Hydroxylamine; Trehalose; L-tryptophan; thiomethyl-sulphoxide-acetaminophen-glucuronide; L-tyrosine.
Boundary reactions, extracellular space, both ways: uracil; Urea; L-valine; Xanthine; Zinc.